AGORA2 Enterococcus faecium HF50105: genome-scale metabolic model of Enterococcus faecium HF50105 (version 2.01)
AGORA2 reconstructs the metabolism of human-associated microbes: drafts from KBase/ModelSEED refined with the DEMETER pipeline (Heinken et al. 2023, PMID 36658342).

The model has 1064 reactions, 936 metabolites and 713 genes. Metabolites by compartment: cytosol 786, extracellular space 150.

Subsystems (reactions, genes):
- Exchange/demand reaction: 163, 114
- Transport, extracellular: 155, 172
- Glycerophospholipid metabolism: 112, 20
- Fatty acid synthesis: 101, 6
- Cell wall biosynthesis: 57, 25
- Nucleotide interconversion: 57, 31
- Glycolysis/gluconeogenesis: 29, 37
- Pentose phosphate pathway: 24, 22
- Pyrimidine synthesis: 22, 16
- Ubiquinone and other terpenoid-quinone biosynthesis: 19, 2
- Pyruvate metabolism: 18, 19
- Peptide metabolism: 18, 3
- Methionine and cysteine metabolism: 12, 18
- Terpenoid backbone biosynthesis: 12, 5
- Arginine and proline metabolism: 11, 11
- Aminosugar metabolism: 11, 10
- Purine synthesis: 11, 12
- Phenylalanine metabolism: 11, 13
- Folate metabolism: 11, 12
- Starch and sucrose metabolism: 10, 10
- NAD metabolism: 10, 8
- Pentose and glucuronate interconversions: 9, 8
- CoA synthesis: 9, 10
- Fructose and mannose metabolism: 9, 9
- Plant polysaccharide degradation: 8, 4
- Glycine, serine, alanine, and threonine metabolism: 8, 8
- Lysine metabolism: 7, 6
- Purine catabolism: 7, 6
- Valine, leucine, and isoleucine metabolism: 7, 4
- Pyrimidine catabolism: 7, 6
- Citric acid cycle: 7, 6
- Galactose metabolism: 7, 9
- Vitamin B12 metabolism: 6, 0
- Alanine and aspartate metabolism: 6, 8
- Glutamate metabolism: 6, 6
- Reactions with no subsystem: 6, 6
- Tyrosine metabolism: 5, 8
- Glutathione metabolism: 5, 6
- Squalene and cholesterol synthesis: 5, 5
- Thiamine metabolism: 5, 6
- Propanoate metabolism: 4, 4
- Nucleotide salvage pathway: 4, 4
- Drug metabolism: 4, 2
- Cholesterol metabolism: 4, 4
- Vitamin B6 metabolism: 4, 5
- Vitamin B2 metabolism: 4, 7
- Bile acid metabolism: 4, 2
- Inositol phosphate metabolism: 3, 1
- Benzoate degradation: 2, 2
- Butanoate metabolism: 2, 1
- Fatty acid oxidation: 2, 4
- Nucleotide sugar metabolism: 2, 3
- Urea cycle: 2, 1
- Others: 2, 5
- ROS detoxification: 2, 2
- Glyoxylate and dicarboxylate metabolism: 2, 1
- Phosphonate and phosphinate metabolism: 1, 1
- Biotin metabolism: 1, 3
- Heme synthesis: 1, 1
- Heparan sulfate degradation: 1, 2
- tRNA Charging: 1, 1
- Miscellaneous: 1, 0
- Selenoamino acid metabolism: 1, 1
- Biosynthesis of siderophore group nonribosomal peptides: 1, 2
- Aminophosphonate metabolism: 1, 1
- Oxidative phosphorylation: 1, 1
- Lipoate metabolism: 1, 1
- Lipopolysaccharide biosynthesis: 1, 1
- Sulfur metabolism: 1, 2
- Unassigned: 1, 3